A KEGG organism pathway
Organism: Neisseria meningitidis 8013 (serogroup C) (Prokaryotes > Bacteria > Betaproteobacteria > Neisseria)
Projected from a reference pathway through KEGG orthologs, so not all of it need apply to this organism.

Genes:
dnaQ (NMV_0879): DNA polymerase III epsilon subunit [K02342; EC 2.7.7.7]
NMV_0933: putative DnaQ-like exonuclease [K02342; EC 2.7.7.7]
dnaE (NMV_1992): DNA polymerase III alpha subunit [K02337; EC 2.7.7.7]
dnaZX (NMV_0943): DNA polymerase III tau/gamma subunits [K02343; EC 2.7.7.7]
holB (NMV_1625): DNA polymerase III delta' subunit [K02341; EC 2.7.7.7]
holA (NMV_1692): DNA polymerase III delta subunit [K02340; EC 2.7.7.7]
NMV_0832: putative DNA polymerase III chi subunit [K02339; EC 2.7.7.7]
dnaN (NMV_2089): DNA polymerase III beta subunit [K02338; EC 2.7.7.7]
dnaB (NMV_1514): replicative DNA helicase [K02314; EC 5.6.2.3]
dnaG (NMV_0852): DNA primase [K02316; EC 2.7.7.101]
ssb (NMV_0926): single-stranded binding protein (SSB; helix-destabilizing protein) [K03111]
rnhA (NMV_0759): ribonuclease HI (RNase HI) [K03469; EC 3.1.26.4]
rnhB (NMV_0209): ribonuclease HII (RNase HII) [K03470; EC 3.1.26.4]
polA (NMV_2182): DNA polymerase I (POL I) [K02335; EC 2.7.7.7]
ligA (NMV_1734): DNA ligase (polydeoxyribonucleotide synthase [NAD+]) [K01972; EC 6.5.1.2]

The pathway described above: DNA replication - Neisseria meningitidis 8013 (serogroup C)
KEGG pathway nmt03030
Class: Genetic Information Processing > Replication and repair

A complex network of interacting proteins and enzymes is required for DNA replication. Generally, DNA replication follows a multistep enzymatic pathway. At the DNA replication fork, a DNA helicase (DnaB or MCM complex) precedes the DNA synthetic machinery and unwinds the duplex parental DNA in cooperation with the SSB or RPA. On the leading strand, replication occurs continuously in a 5 to 3 direction, whereas on the lagging strand, DNA replication occurs discontinuously by synthesis and joining of short Okazaki fragments. In prokaryotes, the leading strand replication apparatus consists of a DNA polymerase (pol III core), a sliding clamp (beta), and a clamp loader (gamma delta complex). The DNA primase (DnaG) is needed to form RNA primers. Normally, during replication of the lagging-strand DNA template, an RNA primer is removed either by an RNase H or by the 5 to 3 exonuclease activity of DNA pol I, and the DNA ligase joins the Okazaki fragments. In eukaryotes, three DNA polymerases (alpha, delta, and epsilon) have been identified. DNA primase forms a permanent complex with DNA polymerase alpha. PCNA and RFC function as a clamp and a clamp loader. FEN 1 and RNase H1 remove the RNA from the Okazaki fragments and DNA ligase I joins the DNA.
